One subsystem of iJO1366 (dn8-bit/Muacc), a genome-scale metabolic model of Escherichia coli str. K-12 substr. MG1655: 14 reactions and 22 genes.

reaction | equation | compartment | EC | gene rule | PMID
fumarase | Fumarate + H2O <-> L-Malate | cytoplasm | 4.2.1.2 | (fumA or fumB) or fumC | -
malate dehydrogenase | NAD+ + L-Malate <-> H+ + Oxaloacetate + NADH | cytoplasm | 1.1.1.37 | mdh | -
citrate synthase | Oxaloacetate + H2O + Acetyl-CoA -> Citrate + H+ + CoA | cytoplasm | 2.3.3.1, 2.3.3.16, 2.3.3.3 | gltA | -
aconitase (half-reaction A, Citrate hydro-lyase) | Citrate <-> H2O + cis-Aconitate | cytoplasm | 4.2.1.3 | acnB or acnA | -
aconitase (half-reaction B, Isocitrate hydro-lyase) | H2O + cis-Aconitate <-> Isocitrate | cytoplasm | 4.2.1.3 | acnB or acnA | -
isocitrate dehydrogenase (NADP) | Isocitrate + NADP+ <-> NADPH + 2-Oxoglutarate + CO2 | cytoplasm | 1.1.1.42 | icd | -
2-Oxogluterate dehydrogenase | CoA + NAD+ + 2-Oxoglutarate -> NADH + Succinyl-CoA + CO2 | cytoplasm | 1.2.1.52, 1.2.4.2, 1.8.1.4 | (lpd and sucA) and sucB | -
succinyl-CoA synthetase (ADP-forming) | CoA + ATP + Succinate <-> Succinyl-CoA + Phosphate + ADP | cytoplasm | 6.2.1.5 | sucC and sucD | -
Citrate lyase | Citrate -> Oxaloacetate + Acetate | cytoplasm | 4.1.3.6 | ((citF and citE) and citD) and citX | -
malate oxidase | L-Malate + O2 <-> Oxaloacetate + Hydrogen peroxide | cytoplasm | 1.1.3.3 | - | -
Malate dehydrogenase (ubiquinone 8 as acceptor) | L-Malate + Ubiquinone-8 -> Oxaloacetate + Ubiquinol-8 | cytoplasm | 1.1.99.16 | mqo | -
Malate dehydrogenase (menaquinone 8 as acceptor) | Menaquinone 8 + L-Malate -> Menaquinol 8 + Oxaloacetate | cytoplasm | 1.1.99.16 | mqo | -
fumarate reductase | Fumarate + Menaquinol 8 -> Menaquinone 8 + Succinate | cytoplasm | 1.3.99.1 | ((frdD and frdC) and frdB) and frdA | -
fumarate reductase | Fumarate + 2-Demethylmenaquinol 8 -> 2-Demethylmenaquinone 8 + Succinate | cytoplasm | 1.3.99.1 | ((frdD and frdC) and frdB) and frdA | -

Genes: sucC, sucD, gltA, fumA, fumB, fumC, mdh, mqo, acnB, acnA, lpd, sucA, sucB, icd, frdD, frdC, frdB, frdA, citF, citE, citD, citX

Subsystem: Citric Acid Cycle